Pathway: Biosynthesis of amino acids - Pyrococcus sp. ST04
KEGG pathway pys01230
Organism: Pyrococcus sp. ST04 (Prokaryotes > Archaea > Methanobacteriota > Pyrococcus)
Genes are placed on KEGG's reference pathway by orthology. The organism may not use every step.
Class: Pathway map

This map presents a modular architecture of the biosynthesis pathways of twenty amino acids, which may be viewed as consisting of the core part and its extensions. The core part is the KEGG module for conversion of three-carbon compounds from glyceraldehyde-3P to pyruvate, together with the pathways around serine and glycine. This KEGG module is the most conserved one in the KEGG MODULE database and is found in almost all the completely sequenced genomes. The extensions are the pathways containing the reaction modules RM001, RM033, RM032, and RM002 for biosynthesis of branched-chain amino acids (left) and basic amino acids (bottom), and the pathways for biosynthesis of histidine and aromatic amino acids (top right). It is interesting to note that the so-called essential amino acids that cannot be synthesized in human and other organisms generally appear in these extensions. Furthermore, the bottom extension of basic amino acids appears to be most divergent containing multiple pathways for lysine biosynthesis and multiple gene sets for arginine biosynthesis.

[Glycolysis, core module involving three-carbon compounds (module M00002, complete in this genome)]
1. Glycerone phosphate <=> D-Glyceraldehyde 3-phosphate. D-Glyceraldehyde 3-phosphate <=> Glycerone phosphate (R01015, EC 5.3.1.1). Catalysed by triosephosphate isomerase (TIM): Py04_0018.
2. D-Glyceraldehyde 3-phosphate <=> 3-Phospho-D-glyceroyl phosphate. D-Glyceraldehyde 3-phosphate + Orthophosphate + NAD+ <=> 3-Phospho-D-glyceroyl phosphate + NADH + H+ (R01061, EC 1.2.1.59). Catalysed by glyceraldehyde-3-phosphate dehydrogenase (NAD(P)+) (phosphorylating): Py04_1761. Alternatively: D-Glyceraldehyde 3-phosphate + Orthophosphate + NADP+ <=> 3-Phospho-D-glyceroyl phosphate + NADPH + H+ (R01063, EC 1.2.1.59). Catalysed by glyceraldehyde-3-phosphate dehydrogenase (NAD(P)+) (phosphorylating): Py04_1761.
3. 3-Phospho-D-glyceroyl phosphate <=> 3-Phospho-D-glycerate. ATP + 3-Phospho-D-glycerate <=> ADP + 3-Phospho-D-glyceroyl phosphate (R01512, EC 2.7.2.3). Catalysed by phosphoglycerate kinase: Py04_1009.
- Alternative to steps 2-3: D-Glyceraldehyde 3-phosphate => 3-Phospho-D-glycerate. D-Glyceraldehyde 3-phosphate + H2O + 2 Oxidized ferredoxin <=> 3-Phospho-D-glycerate + 2 H+ + 2 Reduced ferredoxin (R07159, EC 1.2.7.6). Catalysed by glyceraldehyde-3-phosphate dehydrogenase (ferredoxin): Py04_0640.
4. 3-Phospho-D-glycerate <=> 2-Phospho-D-glycerate. 2-Phospho-D-glycerate <=> 3-Phospho-D-glycerate (R01518, EC 5.4.2.12). Catalysed by 2,3-bisphosphoglycerate-independent phosphoglycerate mutase: Py04_0108.
5. 2-Phospho-D-glycerate <=> Phosphoenolpyruvate. 2-Phospho-D-glycerate <=> Phosphoenolpyruvate + H2O (R00658, EC 4.2.1.11). Catalysed by enolase 1/2/3: Py04_0371, Py04_1522.
6. Phosphoenolpyruvate => Pyruvate. ATP + Pyruvate <=> ADP + Phosphoenolpyruvate (R00200, EC 2.7.1.40). Catalysed by pyruvate kinase: Py04_1124.

[Shikimate pathway, phosphoenolpyruvate + erythrose-4P => chorismate (module M00022, complete in this genome)]
1. Phosphoenolpyruvate + D-Erythrose 4-phosphate => 2-Dehydro-3-deoxy-D-arabino-heptonate 7-phosphate. Phosphoenolpyruvate + D-Erythrose 4-phosphate + H2O <=> 2-Dehydro-3-deoxy-D-arabino-heptonate 7-phosphate + Orthophosphate (R01826, EC 2.5.1.54). Catalysed by 3-deoxy-7-phosphoheptulonate synthase: Py04_1628.
2. 2-Dehydro-3-deoxy-D-arabino-heptonate 7-phosphate => 3-Dehydroquinate. 2-Dehydro-3-deoxy-D-arabino-heptonate 7-phosphate <=> 3-Dehydroquinate + Orthophosphate (R03083, EC 4.2.3.4). Catalysed by 3-dehydroquinate synthase: Py04_1627.
3. 3-Dehydroquinate => 3-Dehydroshikimate. 3-Dehydroquinate <=> 3-Dehydroshikimate + H2O (R03084, EC 4.2.1.10). Catalysed by 3-dehydroquinate dehydratase I: Py04_1626.
4. 3-Dehydroshikimate => Shikimate. Shikimate + NADP+ <=> 3-Dehydroshikimate + NADPH + H+ (R02413, EC 1.1.1.25). Catalysed by shikimate dehydrogenase: Py04_1625.
5. Shikimate => Shikimate 3-phosphate. ATP + Shikimate <=> ADP + Shikimate 3-phosphate (R02412, EC 2.7.1.71). Catalysed by shikimate kinase: Py04_1624.
6. Shikimate 3-phosphate => 5-O-(1-Carboxyvinyl)-3-phosphoshikimate. Phosphoenolpyruvate + Shikimate 3-phosphate <=> Orthophosphate + 5-O-(1-Carboxyvinyl)-3-phosphoshikimate (R03460, EC 2.5.1.19). Catalysed by 3-phosphoshikimate 1-carboxyvinyltransferase: Py04_1616.
7. 5-O-(1-Carboxyvinyl)-3-phosphoshikimate => Chorismate. 5-O-(1-Carboxyvinyl)-3-phosphoshikimate <=> Chorismate + Orthophosphate (R01714, EC 4.2.3.5). Catalysed by chorismate synthase: Py04_1615.

[Tryptophan biosynthesis, chorismate => tryptophan (module M00023, complete in this genome)]
1. Chorismate => Anthranilate. Chorismate + Ammonia <=> Anthranilate + Pyruvate + H2O (R00985, EC 4.1.3.27). Catalysed by anthranilate synthase component I: Py04_1606; anthranilate synthase component II: Py04_1607. Alternatively: Chorismate + L-Glutamine <=> Anthranilate + Pyruvate + L-Glutamate (R00986, EC 4.1.3.27). Catalysed by anthranilate synthase component I: Py04_1606; anthranilate synthase component II: Py04_1607.
2. Anthranilate => N-(5-Phospho-D-ribosyl)anthranilate. N-(5-Phospho-D-ribosyl)anthranilate + Diphosphate <=> Anthranilate + 5-Phospho-alpha-D-ribose 1-diphosphate (R01073, EC 2.4.2.18). Catalysed by anthranilate phosphoribosyltransferase: Py04_1605.
3. N-(5-Phospho-D-ribosyl)anthranilate <=> 1-(2-Carboxyphenylamino)-1-deoxy-D-ribulose 5-phosphate (R03509, EC 5.3.1.24). Catalysed by phosphoribosylanthranilate isomerase: Py04_1608.
4. 1-(2-Carboxyphenylamino)-1-deoxy-D-ribulose 5-phosphate => Indoleglycerol phosphate. 1-(2-Carboxyphenylamino)-1-deoxy-D-ribulose 5-phosphate <=> Indoleglycerol phosphate + CO2 + H2O (R03508, EC 4.1.1.48). Catalysed by indole-3-glycerol phosphate synthase: Py04_1604.
5. Indoleglycerol phosphate => L-Tryptophan. L-Serine + Indoleglycerol phosphate <=> L-Tryptophan + D-Glyceraldehyde 3-phosphate + H2O (R02722, EC 4.2.1.20). Catalysed by tryptophan synthase alpha chain: Py04_1610; tryptophan synthase beta chain: Py04_1609; tryptophan synthase beta chain: Py04_1470.

[Threonine biosynthesis, aspartate => homoserine => threonine (module M00018, complete in this genome)]
1. L-Aspartate => 4-Phospho-L-aspartate. ATP + L-Aspartate <=> ADP + 4-Phospho-L-aspartate (R00480, EC 2.7.2.4). Catalysed by aspartate kinase: Py04_1004, Py04_1005.
2. 4-Phospho-L-aspartate => L-Aspartate 4-semialdehyde. L-Aspartate 4-semialdehyde + Orthophosphate + NADP+ <=> 4-Phospho-L-aspartate + NADPH + H+ (R02291, EC 1.2.1.11). Catalysed by aspartate-semialdehyde dehydrogenase: Py04_1008.
3. L-Aspartate 4-semialdehyde => L-Homoserine. L-Homoserine + NAD+ <=> L-Aspartate 4-semialdehyde + NADH + H+ (R01773, EC 1.1.1.3). Catalysed by homoserine dehydrogenase: Py04_0786. Alternatively: L-Homoserine + NADP+ <=> L-Aspartate 4-semialdehyde + NADPH + H+ (R01775, EC 1.1.1.3). Catalysed by homoserine dehydrogenase: Py04_0786.
4. L-Homoserine => O-Phospho-L-homoserine. ATP + L-Homoserine <=> ADP + O-Phospho-L-homoserine (R01771, EC 2.7.1.39). Catalysed by homoserine kinase: Py04_1006.
5. O-Phospho-L-homoserine => L-Threonine. O-Phospho-L-homoserine + H2O <=> L-Threonine + Orthophosphate (R01466, EC 4.2.3.1). Catalysed by threonine synthase: Py04_1007, Py04_1345, Py04_1520.

[Lysine biosynthesis, mediated by LysW, 2-aminoadipate => lysine (module M00031, complete in this genome)]
1. L-2-Aminoadipate => LysW-gamma-L-alpha-aminoadipate. L-2-Aminoadipate + alpha-Aminoadipate carrier protein LysW + ATP <=> LysW-gamma-L-alpha-aminoadipate + ADP + Orthophosphate (R09775, EC 6.3.2.43). Catalysed by [lysine-biosynthesis-protein LysW]---L-2-aminoadipate ligase: Py04_0364.
2. LysW-gamma-L-alpha-aminoadipate => LysW-gamma-L-alpha-aminoadipyl 6-phosphate. LysW-gamma-L-alpha-aminoadipate + ATP <=> LysW-gamma-L-alpha-aminoadipyl 6-phosphate + ADP (R09776, EC 2.7.2.17). Catalysed by [amino group carrier protein]-L-2-aminoadipate/L-glutamate 6-kinase: Py04_1634.
3. LysW-gamma-L-alpha-aminoadipyl 6-phosphate => LysW-gamma-L-alpha-aminoadipate 6-semialdehyde. LysW-gamma-L-alpha-aminoadipyl 6-phosphate + NADPH + H+ <=> LysW-gamma-L-alpha-aminoadipate 6-semialdehyde + NADP+ + Orthophosphate (R09777, EC 1.2.1.103). Catalysed by [amino group carrier protein]-6-phospho-L-2-aminoadipate/5-phospho-L-glutamate reductase: Py04_1635.
4. LysW-gamma-L-alpha-aminoadipate 6-semialdehyde => LysW-gamma-L-lysine. LysW-gamma-L-alpha-aminoadipate 6-semialdehyde + L-Glutamate <=> LysW-gamma-L-lysine + 2-Oxoglutarate (R09778, EC 2.6.1.118). Catalysed by [amino-group carrier protein]-gamma-(L-lysyl/L-ornithyl)-L-glutamate aminotransferase: Py04_1633.
5. LysW-gamma-L-lysine => L-Lysine. LysW-gamma-L-lysine + H2O <=> L-Lysine + alpha-Aminoadipate carrier protein LysW (R09779, EC 3.5.1.130). Catalysed by [amino group carrier protein]-lysine/ornithine hydrolase: Py04_1632.

[Citrate cycle, first carbon oxidation, oxaloacetate => 2-oxoglutarate (module M00010, complete in this genome)]
1. Oxaloacetate + Acetyl-CoA => Citrate. Citrate + CoA <=> Acetyl-CoA + H2O + Oxaloacetate (R00351, EC 2.3.3.1, 2.3.3.5). Catalysed by citrate synthase: Py04_0358.
2. Citrate => Isocitrate. Citrate <=> cis-Aconitate + H2O (R01325, EC 4.2.1.3). Catalysed by aconitate hydratase: Py04_0356. Then: Isocitrate <=> cis-Aconitate + H2O (R01900, EC 4.2.1.3). Catalysed by aconitate hydratase: Py04_0356. Alternatively: Citrate <=> Isocitrate (R01324, EC 4.2.1.3). Catalysed by aconitate hydratase: Py04_0356.
3. Isocitrate => 2-Oxoglutarate. Isocitrate + NADP+ <=> Oxalosuccinate + NADPH + H+ (R01899, EC 1.1.1.42). Catalysed by isocitrate dehydrogenase: Py04_0357. Then: Oxalosuccinate <=> 2-Oxoglutarate + CO2 (R00268, EC 1.1.1.42). Catalysed by isocitrate dehydrogenase: Py04_0357. Alternatively: Isocitrate + NADP+ <=> 2-Oxoglutarate + CO2 + NADPH + H+ (R00267, EC 1.1.1.42). Catalysed by isocitrate dehydrogenase: Py04_0357. Alternatively: Isocitrate + NAD+ <=> 2-Oxoglutarate + CO2 + NADH + H+ (R00709, EC 1.1.1.286). Catalysed by isocitrate--homoisocitrate dehydrogenase: Py04_1638.

[Serine biosynthesis, glycerate-3P => serine (module M00020, complete in this genome)]
1. 3-Phospho-D-glycerate <=> 3-Phosphonooxypyruvate. 3-Phospho-D-glycerate + NAD+ <=> 3-Phosphonooxypyruvate + NADH + H+ (R01513, EC 1.1.1.95). Catalysed by D-3-phosphoglycerate dehydrogenase / 2-oxoglutarate reductase: Py04_1357.
2. 3-Phosphonooxypyruvate <=> O-Phospho-L-serine. O-Phospho-L-serine + 2-Oxoglutarate <=> 3-Phosphonooxypyruvate + L-Glutamate (R04173, EC 2.6.1.52). Catalysed by phosphoserine transaminase: Py04_1281.
3. O-Phospho-L-serine => L-Serine. O-Phospho-L-serine + H2O <=> L-Serine + Orthophosphate (R00582, EC 3.1.3.3). Catalysed by phosphoserine phosphatase: Py04_0019.

[Pentose phosphate pathway, archaea, fructose-6P => ribose-5P (module M00580, complete in this genome)]
1. D-Fructose 6-phosphate <=> D-arabino-Hex-3-ulose 6-phosphate. D-arabino-Hex-3-ulose 6-phosphate <=> D-Fructose 6-phosphate (R05339, EC 5.3.1.27). Catalysed by 3-hexulose-6-phosphate synthase / 6-phospho-3-hexuloisomerase: Py04_0376.
2. D-arabino-Hex-3-ulose 6-phosphate <=> D-Ribulose 5-phosphate. D-Ribulose 5-phosphate + Formaldehyde <=> D-arabino-Hex-3-ulose 6-phosphate (R05338, EC 4.1.2.43). Catalysed by 3-hexulose-6-phosphate synthase / 6-phospho-3-hexuloisomerase: Py04_0376.
3. D-Ribulose 5-phosphate <=> D-Ribose 5-phosphate. D-Ribose 5-phosphate <=> D-Ribulose 5-phosphate (R01056, EC 5.3.1.6). Catalysed by ribose 5-phosphate isomerase A: Py04_1212.

[Arginine biosynthesis, ornithine => arginine (module M00844, complete in this genome)]
1. Carbamoyl phosphate + L-Ornithine => L-Citrulline. Carbamoyl phosphate + L-Ornithine <=> Orthophosphate + L-Citrulline (R01398, EC 2.1.3.3). Catalysed by ornithine carbamoyltransferase: Py04_0738.
2. L-Citrulline + L-Aspartate => N-(L-Arginino)succinate. ATP + L-Citrulline + L-Aspartate <=> AMP + Diphosphate + N-(L-Arginino)succinate (R01954, EC 6.3.4.5). Catalysed by argininosuccinate synthase: Py04_0362.
3. N-(L-Arginino)succinate => L-Arginine + Fumarate. N-(L-Arginino)succinate <=> Fumarate + L-Arginine (R01086, EC 4.3.2.1). Catalysed by argininosuccinate lyase: Py04_0363.

[Valine/isoleucine biosynthesis, pyruvate => valine / 2-oxobutanoate => isoleucine (module M00019, partly present)]
1. Pyruvate => (S)-2-Acetolactate. (S)-2-Acetolactate + CO2 <=> 2 Pyruvate (R00226, EC 2.2.1.6). Catalysed by acetolactate synthase I/II/III large subunit: Py04_0847; acetolactate synthase I/III small subunit: Py04_0997.
2. (S)-2-Acetolactate <=> 3-Hydroxy-3-methyl-2-oxobutanoic acid (R05071, EC 1.1.1.86). Catalysed by ketol-acid reductoisomerase: Py04_0848.
3. 3-Hydroxy-3-methyl-2-oxobutanoic acid => (R)-2,3-Dihydroxy-3-methylbutanoate. (R)-2,3-Dihydroxy-3-methylbutanoate + NADP+ <=> 3-Hydroxy-3-methyl-2-oxobutanoic acid + NADPH + H+ (R04440, EC 1.1.1.86). Catalysed by ketol-acid reductoisomerase: Py04_0848.
- Alternative to steps 2-3: (S)-2-Acetolactate => (R)-2,3-Dihydroxy-3-methylbutanoate. (R)-2,3-Dihydroxy-3-methylbutanoate + NADP+ <=> (S)-2-Acetolactate + NADPH + H+ (R04439, EC 1.1.1.86). Catalysed by ketol-acid reductoisomerase: Py04_0848.
4. (R)-2,3-Dihydroxy-3-methylbutanoate => 3-Methyl-2-oxobutanoic acid. (R)-2,3-Dihydroxy-3-methylbutanoate <=> 3-Methyl-2-oxobutanoic acid + H2O (R04441, EC 4.2.1.9). Catalysed by dihydroxy-acid dehydratase: Py04_0854.
5. 3-Methyl-2-oxobutanoic acid <=> L-Valine. Reaction R01214. No gene is listed for this step.
6. New starting compound: 2-Oxobutanoate => (S)-2-Aceto-2-hydroxybutanoate. Pyruvate + 2-Oxobutanoate <=> (S)-2-Aceto-2-hydroxybutanoate + CO2 (R08648, EC 2.2.1.6). Catalysed by acetolactate synthase I/II/III large subunit: Py04_0847; acetolactate synthase I/III small subunit: Py04_0997.
7. (S)-2-Aceto-2-hydroxybutanoate <=> (R)-3-Hydroxy-3-methyl-2-oxopentanoate (R05069, EC 1.1.1.86). Catalysed by ketol-acid reductoisomerase: Py04_0848.
8. (R)-3-Hydroxy-3-methyl-2-oxopentanoate => (R)-2,3-Dihydroxy-3-methylpentanoate. (R)-2,3-Dihydroxy-3-methylpentanoate + NADP+ <=> (R)-3-Hydroxy-3-methyl-2-oxopentanoate + NADPH + H+ (R05068, EC 1.1.1.86). Catalysed by ketol-acid reductoisomerase: Py04_0848.
9. (R)-2,3-Dihydroxy-3-methylpentanoate => (S)-3-Methyl-2-oxopentanoic acid. (R)-2,3-Dihydroxy-3-methylpentanoate <=> (S)-3-Methyl-2-oxopentanoic acid + H2O (R05070, EC 4.2.1.9). Catalysed by dihydroxy-acid dehydratase: Py04_0854.
10. (S)-3-Methyl-2-oxopentanoic acid <=> L-Isoleucine. Reaction R02199. No gene is listed for this step.

[Histidine biosynthesis, PRPP => histidine (module M00026, partly present)]
1. 5-Phospho-alpha-D-ribose 1-diphosphate => 1-(5-Phospho-D-ribosyl)-ATP. 1-(5-Phospho-D-ribosyl)-ATP + Diphosphate <=> ATP + 5-Phospho-alpha-D-ribose 1-diphosphate (R01071, EC 2.4.2.17). Catalysed by ATP phosphoribosyltransferase: Py04_1657; ATP phosphoribosyltransferase regulatory subunit: Py04_1658.
2. 1-(5-Phospho-D-ribosyl)-ATP => Phosphoribosyl-AMP. 1-(5-Phospho-D-ribosyl)-ATP + H2O <=> Phosphoribosyl-AMP + Diphosphate (R04035, EC 3.6.1.31). Catalysed by phosphoribosyl-AMP cyclohydrolase / phosphoribosyl-ATP pyrophosphohydrolase: Py04_1650.
3. Phosphoribosyl-AMP => 5-(5-Phospho-D-ribosylaminoformimino)-1-(5-phosphoribosyl)-imidazole-4-carboxamide. Phosphoribosyl-AMP + H2O <=> 5-(5-Phospho-D-ribosylaminoformimino)-1-(5-phosphoribosyl)-imidazole-4-carboxamide (R04037, EC 3.5.4.19). Catalysed by phosphoribosyl-AMP cyclohydrolase / phosphoribosyl-ATP pyrophosphohydrolase: Py04_1650.
4. 5-(5-Phospho-D-ribosylaminoformimino)-1-(5-phosphoribosyl)-imidazole-4-carboxamide <=> N-(5'-Phospho-D-1'-ribulosylformimino)-5-amino-1-(5''-phospho-D-ribosyl)-4-imidazolecarboxamide (R04640, EC 5.3.1.16). Catalysed by phosphoribosylformimino-5-aminoimidazole carboxamide ribotide isomerase: Py04_1652.
5. N-(5'-Phospho-D-1'-ribulosylformimino)-5-amino-1-(5''-phospho-D-ribosyl)-4-imidazolecarboxamide => D-erythro-1-(Imidazol-4-yl)glycerol 3-phosphate. N-(5'-Phospho-D-1'-ribulosylformimino)-5-amino-1-(5''-phospho-D-ribosyl)-4-imidazolecarboxamide + L-Glutamine <=> D-erythro-1-(Imidazol-4-yl)glycerol 3-phosphate + 1-(5'-Phosphoribosyl)-5-amino-4-imidazolecarboxamide + L-Glutamate (R04558, EC 4.3.2.10). Catalysed by imidazole glycerol-phosphate synthase subunit HisF: Py04_1651; imidazole glycerol-phosphate synthase subunit HisH: Py04_1653.
6. D-erythro-1-(Imidazol-4-yl)glycerol 3-phosphate => 3-(Imidazol-4-yl)-2-oxopropyl phosphate. D-erythro-1-(Imidazol-4-yl)glycerol 3-phosphate <=> 3-(Imidazol-4-yl)-2-oxopropyl phosphate + H2O (R03457, EC 4.2.1.19). Catalysed by imidazoleglycerol-phosphate dehydratase: Py04_1655.
7. 3-(Imidazol-4-yl)-2-oxopropyl phosphate => L-Histidinol phosphate. L-Histidinol phosphate + 2-Oxoglutarate <=> 3-(Imidazol-4-yl)-2-oxopropyl phosphate + L-Glutamate (R03243, EC 2.6.1.9). Catalysed by histidinol-phosphate aminotransferase: Py04_0445, Py04_1649.
8. L-Histidinol phosphate => L-Histidinol. Reaction R03013. No gene is listed for this step.
9. L-Histidinol => L-Histidinal. L-Histidinol + NAD+ <=> L-Histidinal + NADH + H+ (R03012, EC 1.1.1.23). Catalysed by histidinol dehydrogenase: Py04_1656.
10. L-Histidinal => L-Histidine. L-Histidinal + H2O + NAD+ <=> L-Histidine + NADH + H+ (R01163, EC 1.1.1.23). Catalysed by histidinol dehydrogenase: Py04_1656.

[Methionine biosynthesis, aspartate => homoserine => methionine (module M00017, partly present)]
1. L-Aspartate => 4-Phospho-L-aspartate. Reaction R00480 (Py04_1004, Py04_1005), as in step 1 of module M00018.
2. 4-Phospho-L-aspartate => L-Aspartate 4-semialdehyde. Reaction R02291 (Py04_1008), as in step 2 of module M00018.
3. L-Aspartate 4-semialdehyde => L-Homoserine. Reaction R01773 (Py04_0786), as in step 3 of module M00018. Alternatively: Reaction R01775 (Py04_0786), as in step 3 of module M00018.
4. L-Homoserine => O-Succinyl-L-homoserine. Reaction R01777. No gene is listed for this step.
5. O-Succinyl-L-homoserine => L-Cystathionine. O-Succinyl-L-homoserine + L-Cysteine <=> L-Cystathionine + Succinate (R03260, EC 2.5.1.48). Catalysed by cystathionine gamma-synthase: Py04_0899.
6. From the product of step 3: L-Homoserine => O-Phospho-L-homoserine. Reaction R01771 (Py04_1006), as in step 4 of module M00018.
7. O-Phospho-L-homoserine => L-Cystathionine. Reaction R13363. No gene is listed for this step.
8. L-Cystathionine => L-Homocysteine. Reaction R01286. No gene is listed for this step.
9. L-Homocysteine => L-Methionine. 5-Methyltetrahydropteroyltri-L-glutamate + L-Homocysteine <=> Tetrahydropteroyltri-L-glutamate + L-Methionine (R04405, EC 2.1.1.14). Catalysed by 5-methyltetrahydropteroyltriglutamate--homocysteine methyltransferase: Py04_0896, Py04_0897.

[Ornithine biosynthesis, mediated by LysW, glutamate => ornithine (module M00763, partly present)]
1. L-Glutamate => LysW-L-glutamate. Reaction R10929. No gene is listed for this step.
2. LysW-L-glutamate => LysW-L-glutamyl 5-phosphate. LysW-L-glutamate + ATP <=> LysW-L-glutamyl 5-phosphate + ADP (R10930, EC 2.7.2.19). Catalysed by [amino group carrier protein]-L-2-aminoadipate/L-glutamate 6-kinase: Py04_1634.
3. LysW-L-glutamyl 5-phosphate => LysW-L-glutamate 5-semialdehyde. LysW-L-glutamyl 5-phosphate + NADPH + H+ <=> LysW-L-glutamate 5-semialdehyde + NADP+ + Orthophosphate (R10931, EC 1.2.1.106). Catalysed by [amino group carrier protein]-6-phospho-L-2-aminoadipate/5-phospho-L-glutamate reductase: Py04_1635.
4. LysW-L-glutamate 5-semialdehyde => LysW-L-ornithine. LysW-L-glutamate 5-semialdehyde + L-Glutamate <=> LysW-L-ornithine + 2-Oxoglutarate (R10932, EC 2.6.1.-). Catalysed by [amino-group carrier protein]-gamma-(L-lysyl/L-ornithyl)-L-glutamate aminotransferase: Py04_1633.
5. LysW-L-ornithine => L-Ornithine. LysW-L-ornithine + H2O <=> L-Ornithine + alpha-Aminoadipate carrier protein LysW (R10933, EC 3.5.1.132). Catalysed by [amino group carrier protein]-lysine/ornithine hydrolase: Py04_1632.

[Pentose phosphate pathway, non-oxidative phase, fructose-6P => ribose-5P (module M00007, partly present)]
1. D-Fructose 6-phosphate + D-Glyceraldehyde 3-phosphate <=> D-Erythrose 4-phosphate + D-Xylulose 5-phosphate (R01067, EC 2.2.1.1). Catalysed by transketolase: Py04_1629, Py04_1630.
2. D-Erythrose 4-phosphate + D-Fructose 6-phosphate <=> Sedoheptulose 7-phosphate + D-Glyceraldehyde 3-phosphate. Reaction R08575. No gene is listed for this step.
3. Sedoheptulose 7-phosphate + D-Glyceraldehyde 3-phosphate <=> D-Ribose 5-phosphate + D-Xylulose 5-phosphate (R01641, EC 2.2.1.1). Catalysed by transketolase: Py04_1629, Py04_1630.
4. D-Xylulose 5-phosphate <=> D-Ribulose 5-phosphate. Reaction R01529. No gene is listed for this step.
5. D-Ribulose 5-phosphate <=> D-Ribose 5-phosphate. Reaction R01056 (Py04_1212), as in step 3 of module M00580.

[Isoleucine biosynthesis, pyruvate => 2-oxobutanoate (module M00535, partly present)]
1. Pyruvate => (R)-2-Methylmalate. Reaction R07399. No gene is listed for this step.
2. (R)-2-Methylmalate => 2-Methylmaleate. (R)-2-Methylmalate <=> 2-Methylmaleate + H2O (R03896, EC 4.2.1.35). Catalysed by 3-isopropylmalate/(R)-2-methylmalate dehydratase large subunit: Py04_0850, Py04_1640; 3-isopropylmalate/(R)-2-methylmalate dehydratase small subunit: Py04_0851, Py04_1639.
3. 2-Methylmaleate => D-erythro-3-Methylmalate. 2-Methylmaleate + H2O <=> D-erythro-3-Methylmalate (R03898, EC 4.2.1.35). Catalysed by 3-isopropylmalate/(R)-2-methylmalate dehydratase large subunit: Py04_0850, Py04_1640; 3-isopropylmalate/(R)-2-methylmalate dehydratase small subunit: Py04_0851, Py04_1639.
4. D-erythro-3-Methylmalate => 2-Oxobutanoate. 2-Oxobutanoate + CO2 + NADH + H+ <=> D-erythro-3-Methylmalate + NAD+ (R00994, EC 1.1.1.85). Catalysed by 3-isopropylmalate dehydrogenase: Py04_0852.

[Further reactions]
- N-Acetyl-L-citrulline => L-Citrulline. N-Acetyl-L-citrulline + H2O <=> Acetate + L-Citrulline (R09107, EC 3.5.1.16). Catalysed by acetylornithine deacetylase: Py04_0933.
- L-Methionine => S-Adenosyl-L-methionine. Orthophosphate + Diphosphate + S-Adenosyl-L-methionine <=> ATP + L-Methionine + H2O (R00177, EC 2.5.1.6). Catalysed by S-adenosylmethionine synthetase: Py04_1751.
- N-Acetylornithine => L-Ornithine. N-Acetylornithine + H2O <=> Acetate + L-Ornithine (R00669, EC 3.5.1.16). Catalysed by acetylornithine deacetylase: Py04_0933.
- Homoisocitrate => 2-Oxoadipate. Homoisocitrate + NAD+ <=> 2-Oxoadipate + CO2 + NADH + H+ (R01934, EC 1.1.1.286). Catalysed by isocitrate--homoisocitrate dehydrogenase: Py04_1638.
- D-Fructose 1,6-bisphosphate <=> D-Glyceraldehyde 3-phosphate. D-Fructose 1,6-bisphosphate <=> Glycerone phosphate + D-Glyceraldehyde 3-phosphate (R01068, EC 4.1.2.13). Catalysed by fructose 1,6-bisphosphate aldolase/phosphatase: Py04_0719; fructose-bisphosphate aldolase, class I: Py04_0181.
- (S)-1-Pyrroline-5-carboxylate => L-Proline. L-Proline + NADP+ <=> (S)-1-Pyrroline-5-carboxylate + NADPH + H+ (R01251, EC 1.5.1.2). Catalysed by pyrroline-5-carboxylate reductase: Py04_1600.
- Prephenate => Phenylpyruvate. Prephenate <=> Phenylpyruvate + H2O + CO2 (R01373, EC 4.2.1.51). Catalysed by prephenate dehydratase: Py04_0178.
- Phenylpyruvate => L-Phenylalanine. L-Phenylalanine + 2-Oxoglutarate <=> Phenylpyruvate + L-Glutamate (R00694, EC 2.6.1.1, 2.6.1.9). Catalysed by aspartate aminotransferase: Py04_0704, Py04_1613; histidinol-phosphate aminotransferase: Py04_0445, Py04_1649.
- Prephenate => 3-(4-Hydroxyphenyl)pyruvate. Prephenate + NAD+ <=> 3-(4-Hydroxyphenyl)pyruvate + CO2 + NADH + H+ (R01728, EC 1.3.1.12). Catalysed by prephenate dehydrogenase: Py04_1612.
- 3-(4-Hydroxyphenyl)pyruvate => L-Tyrosine. L-Tyrosine + 2-Oxoglutarate <=> 3-(4-Hydroxyphenyl)pyruvate + L-Glutamate (R00734, EC 2.6.1.1, 2.6.1.9). Catalysed by aspartate aminotransferase: Py04_0704, Py04_1613; histidinol-phosphate aminotransferase: Py04_0445, Py04_1649.
- L-Arogenate => L-Phenylalanine. L-Arogenate <=> L-Phenylalanine + H2O + CO2 (R00691, EC 4.2.1.51). Catalysed by prephenate dehydratase: Py04_0178.
- D-Ribose 5-phosphate => 5-Phospho-alpha-D-ribose 1-diphosphate. ATP + D-Ribose 5-phosphate <=> AMP + 5-Phospho-alpha-D-ribose 1-diphosphate (R01049, EC 2.7.6.1). Catalysed by ribose-phosphate pyrophosphokinase: Py04_0390.
- Pyruvate => Oxaloacetate. ATP + Pyruvate + HCO3- <=> ADP + Orthophosphate + Oxaloacetate (R00344, EC 6.4.1.1). Catalysed by pyruvate carboxylase subunit B: Py04_0931.
- 3-Methyl-2-oxobutanoic acid => alpha-Isopropylmalate. alpha-Isopropylmalate + CoA <=> Acetyl-CoA + 3-Methyl-2-oxobutanoic acid + H2O (R01213, EC 2.3.3.13). Catalysed by 2-isopropylmalate synthase: Py04_0849, Py04_0853.
- alpha-Isopropylmalate => (2R,3S)-3-Isopropylmalate. (2R,3S)-3-Isopropylmalate <=> alpha-Isopropylmalate (R10170, EC 4.2.1.33). Catalysed by 3-isopropylmalate/(R)-2-methylmalate dehydratase large subunit: Py04_0850, Py04_1640; 3-isopropylmalate/(R)-2-methylmalate dehydratase small subunit: Py04_0851, Py04_1639.
- (2R,3S)-3-Isopropylmalate => 4-Methyl-2-oxopentanoate. (2R,3S)-3-Isopropylmalate + NAD+ <=> 4-Methyl-2-oxopentanoate + CO2 + NADH + H+ (R10052, EC 1.1.1.85). Catalysed by 3-isopropylmalate dehydrogenase: Py04_0852.
- L-Aspartate <=> Oxaloacetate. L-Aspartate + 2-Oxoglutarate <=> Oxaloacetate + L-Glutamate (R00355, EC 2.6.1.1). Catalysed by aspartate aminotransferase: Py04_0704, Py04_1613.
- L-Aspartate => L-Asparagine. ATP + L-Aspartate + L-Glutamine + H2O <=> AMP + Diphosphate + L-Asparagine + L-Glutamate (R00578, EC 6.3.5.4). Catalysed by asparagine synthase (glutamine-hydrolysing): Py04_1033.
- L-Glutamate => L-Glutamine. ATP + L-Glutamate + Ammonia <=> ADP + Orthophosphate + L-Glutamine (R00253, EC 6.3.1.2). Catalysed by glutamine synthetase: Py04_0623.
- L-Glutamine => L-Glutamate. 2 L-Glutamate + NADP+ <=> L-Glutamine + 2-Oxoglutarate + NADPH + H+ (R00114, EC 1.4.1.13). Catalysed by glutamate synthase (NADPH) small chain: Py04_0009, Py04_0990, Py04_1734.
- Glycine <=> L-Serine. 5,10-Methylenetetrahydrofolate + Glycine + H2O <=> Tetrahydrofolate + L-Serine (R00945, EC 2.1.2.1). Catalysed by glycine hydroxymethyltransferase: Py04_1543.
- 2-Oxoglutarate <=> L-Glutamate. L-Alanine + 2-Oxoglutarate <=> Pyruvate + L-Glutamate (R00258, EC 2.6.1.2). Catalysed by alanine-synthesizing transaminase: Py04_1260.
- D-Fructose 6-phosphate <=> D-Fructose 1,6-bisphosphate. ADP + D-Fructose 6-phosphate <=> AMP + D-Fructose 1,6-bisphosphate (R05805, EC 2.7.1.146). Catalysed by ADP-dependent phosphofructokinase/glucokinase: Py04_0618, Py04_1537.
- (S)-1-Pyrroline-5-carboxylate => L-Proline. L-Proline + NAD+ <=> (S)-1-Pyrroline-5-carboxylate + NADH + H+ (R01248, EC 1.5.1.2). Catalysed by pyrroline-5-carboxylate reductase: Py04_1600.
- L-Histidinol => L-Histidine. L-Histidinol + 2 NAD+ + H2O <=> L-Histidine + 2 NADH + 2 H+ (R01158, EC 1.1.1.23). Catalysed by histidinol dehydrogenase: Py04_1656.

[Modules complete in this genome]
- Serine biosynthesis, glycerate-3P => serine (M00020)
- Shikimate pathway, phosphoenolpyruvate + erythrose-4P => chorismate (M00022)
- Tryptophan biosynthesis, chorismate => tryptophan (M00023)
- Lysine biosynthesis, mediated by LysW, 2-aminoadipate => lysine (M00031)
- Citrate cycle, first carbon oxidation, oxaloacetate => 2-oxoglutarate (M00010)
- Glycolysis, core module involving three-carbon compounds (M00002)
- PRPP biosynthesis, ribose-5P => PRPP (M00005)
- Threonine biosynthesis, aspartate => homoserine => threonine (M00018)
- Pentose phosphate pathway, archaea, fructose-6P => ribose-5P (M00580)
- Leucine biosynthesis, 2-oxoisovalerate => 2-oxoisocaproate (M00432)
- Arginine biosynthesis, ornithine => arginine (M00844)
